Lipopolysaccharide biosynthesis in an organism or community that the file does not name
Subsystem of bin5.fa_assembly.RAST.mdl (vicru93/Community-scale-metabolic-modelling-in-AD), a genome-scale metabolic model of an organism or community that the file does not name. It holds 12 reactions and 11 genes.
The model file names no subsystems; reactions are grouped by the subsystem or pathway that their identifiers have in BiGG, VMH, KEGG or MetaCyc, so a group may be only a fragment of its pathway.

- UDP-N-acetylglucosamine + H+ + HMA => UDP-3-O-(beta-hydroxymyristoyl)-N-acetylglucosamine + ACP in the cytosol. (R)-3-Hydroxytetradecanoly-[acyl-carrier-protein]:UDP-N-acetyl-glucosamine 3-O-(3-hydroxytetradecanoyl)transferase (EC 2.3.1.129), encoded by bin5.fa_assembly.RAST.CDS.842_mRNA and bin5.fa_assembly.RAST.CDS.1298_mRNA and bin5.fa_assembly.RAST.CDS.843 and bin5.fa_assembly.RAST.CDS.842 and bin5.fa_assembly.RAST.CDS.843_mRNA and bin5.fa_assembly.RAST.CDS.1298.
- H2O + UDP-3-O-(beta-hydroxymyristoyl)-N-acetylglucosamine <=> Acetate + UDP-3-O-(beta-hydroxymyristoyl)-D-glucosamine in the cytosol. UDP-3-O-[(3R)-3-hydroxymyristoyl]-N-acetylglucosamine amidohydrolase (EC 3.5.1.108), encoded by bin5.fa_assembly.RAST.CDS.1196.
- UDP-3-O-(beta-hydroxymyristoyl)-D-glucosamine + HMA => UDP-2,3-bis(3-hydroxytetradecanoyl)glucosamine + ACP in the cytosol. (3R)-3-hydroxymyristoyl-[acyl-carrier protein]:UDP-3-O-[(3R)-3-hydroxymyristoyl]-alpha-D-glucosamine N-acetyltransferase (EC 2.3.1.191), no gene assigned.
- H2O + UDP-2,3-bis(3-hydroxytetradecanoyl)glucosamine => 2 H+ + UMP + Lipid X in the cytosol. UDP-2,3-bis[(3R)-3-hydroxymyristoyl]-alpha-D-glucosamine 2,3-bis[(3R)-3-hydroxymyristoyl]-beta-D-glucosaminyl 1-phosphate phosphohydrolase (EC 3.6.1.54), encoded by bin5.fa_assembly.RAST.CDS.951_mRNA and bin5.fa_assembly.RAST.CDS.951.
- UDP-2,3-bis(3-hydroxytetradecanoyl)glucosamine + Lipid X => UDP + Lipid A disaccharide in the cytosol. UDP-2,3-bis(3-hydroxytetradecanoyl)glucosamine:2,3-bis-(3-hydroxytetradecanoyl)-alpha-D-glucosaminyl-1-phosphate 2,3-bis(3-hydroxytetradecanoyl)-glucosaminyltransferase (EC 2.4.1.182), no gene assigned.
- Lipid A disaccharide + ATP => Lipid IV(A) + ADP + H+ in the cytosol. ATP:2,3,2',3'-tetrakis(3-hydroxytetradecanoyl)-D-glucosaminyl-beta-D-1,6-glucosaminyl-alpha-phosphate 4-O'-phosphotransferase (EC 2.7.1.130), no gene assigned.
- CMP-KDO + Lipid IV(A) => CMP + H+ + KDO-lipid IV(A) in the cytosol. CMP-3-deoxy-D-manno-oct-2-ulosonate:lipid IVA 3-deoxy-D-manno-oct-2-ulosonate transferase (EC 2.4.99.12), no gene assigned.
- KDO-lipid IV(A) + CMP-KDO => CMP + H+ + kdo2-lipid iva in the cytosol. CMP-3-deoxy-D-manno-oct-2-ulosonate:(KDO)-lipid IVA 3-deoxy-D-manno-oct-2-ulosonate transferase (EC 2.4.99.13), no gene assigned.
- kdo2-lipid iva + Dodecanoyl-ACP => Lauroyl-KDO2-lipid IV(A) + ACP in the cytosol. Endotoxin Synthesis (lauroyl transferase) (EC 2.3.1.-, 2.3.1.241), no gene assigned.
- H2O + Phosphoenolpyruvate + D-Arabinose5-phosphate => Phosphate + 3-Deoxy-D-manno-octulosonate8-phosphate in the cytosol. phosphoenolpyruvate:D-arabinose-5-phosphate C-(1-carboxyvinyl)transferase (phosphate-hydrolysing, 2-carboxy-2-oxoethyl-forming) (EC 4.1.2.16, 2.5.1.55), no gene assigned.
- H2O + 3-Deoxy-D-manno-octulosonate8-phosphate => Phosphate + KDO in the cytosol. 3-Deoxy-D-manno-octulosonate-8-phosphate 8-phosphohydrolase (EC 3.1.3.45), encoded by bin5.fa_assembly.RAST.CDS.2084_mRNA and bin5.fa_assembly.RAST.CDS.2084.
- CTP + KDO => CMP-KDO + PPi + H+ in the cytosol. CTP:3-deoxy-D-manno-octulosonate cytidylyltransferase (EC 2.7.7.38), no gene assigned.